A KEGG organism pathway
Organism: Ralstonia pseudosolanacearum FQY_4 (Prokaryotes > Bacteria > Betaproteobacteria > Ralstonia) (part 9 of 9)
Derived from the reference map by orthology, which does not show that the pathway is active here.

Further reactions:
* Ethanol <=> Acetaldehyde. Ethanol + NAD+ <=> Acetaldehyde + NADH + H+ (R00754, EC 1.1.1.1). Catalysed by S-(hydroxymethyl)glutathione dehydrogenase / alcohol dehydrogenase: F504_619; alcohol dehydrogenase, propanol-preferring: F504_1857, F504_3153.
* Mannitol <=> D-Fructose. Mannitol + NAD+ <=> D-Fructose + NADH + H+ (R00868, EC 1.1.1.11). Catalysed by D-arabinitol 4-dehydrogenase: F504_2083.
* D-Sorbitol <=> D-Fructose. D-Sorbitol + NAD+ <=> D-Fructose + NADH + H+ (R00875, EC 1.1.1.-). Catalysed by galactitol 2-dehydrogenase / sorbitol dehydrogenase: F504_2103.
* D-Ribose <=> D-Ribose 5-phosphate. ATP + D-Ribose <=> ADP + D-Ribose 5-phosphate (R01051, EC 2.7.1.15). Catalysed by ribokinase: F504_978.
* ADP-ribose <=> D-Ribose 5-phosphate. ADP-ribose + H2O <=> AMP + D-Ribose 5-phosphate (R01054, EC 3.6.1.13, 3.6.1.-). Catalysed by ADP-ribose diphosphatase: F504_2001.
* Butanal <=> Butanoyl-CoA. Butanal + CoA + NAD+ <=> Butanoyl-CoA + NADH + H+ (R01172, EC 1.2.1.10). Catalysed by acetaldehyde dehydrogenase: F504_4323.
* O-Acetyl-L-homoserine <=> L-Homocysteine. O-Acetyl-L-homoserine + Hydrogen sulfide <=> L-Homocysteine + Acetate (R01287, EC 2.5.1.49). Catalysed by O-acetylhomoserine (thiol)-lyase: F504_1790, F504_5053.
* Acyl-[acyl-carrier protein] <=> trans-2,3-Dehydroacyl-[acyl-carrier protein]. Acyl-[acyl-carrier protein] + NADP+ <=> trans-2,3-Dehydroacyl-[acyl-carrier protein] + NADPH + H+ (R01404, EC 1.3.1.10). Catalysed by enoyl-[acyl-carrier protein] reductase I: F504_1199.
* 5-Methylcytosine <=> Thymine. 5-Methylcytosine + H2O <=> Thymine + Ammonia (R01411, EC 3.5.4.1). Catalysed by cytosine/creatinine deaminase: F504_1747.
* Cob(I)alamin <=> Cobamide coenzyme. ATP + Cob(I)alamin <=> Triphosphate + Cobamide coenzyme (R01492, EC 2.5.1.17). Catalysed by cob(I)alamin adenosyltransferase: pduO; cob(I)alamin adenosyltransferase: F504_4609.
* Deoxycytidine <=> dCMP. dCMP + H2O <=> Deoxycytidine + Orthophosphate (R01664, EC 3.1.3.5). Catalysed by 5'/3'-nucleotidase: surE.
* Pyridoxal <=> Pyridoxamine. Pyridoxamine + H2O + Oxygen <=> Pyridoxal + Ammonia + Hydrogen peroxide (R01710, EC 1.4.3.5). Catalysed by pyridoxamine 5'-phosphate oxidase: F504_4543, F504_787.
* Pyridoxal <=> Pyridoxine. Pyridoxine + Oxygen <=> Pyridoxal + Hydrogen peroxide (R01711, EC 1.4.3.5). Catalysed by pyridoxamine 5'-phosphate oxidase: F504_4543, F504_787.
* (R)-S-Lactoylglutathione <=> (R)-Lactate. (R)-S-Lactoylglutathione + H2O <=> Glutathione + (R)-Lactate (R01736, EC 3.1.2.6). Catalysed by hydroxyacylglutathione hydrolase: F504_1848, F504_3310.
* 2-Keto-D-gluconic acid <=> D-Gluconic acid. D-Gluconic acid + NADP+ <=> 2-Keto-D-gluconic acid + NADPH + H+ (R01739, EC 1.1.1.215). Catalysed by glyoxylate/hydroxypyruvate/2-ketogluconate reductase: F504_1001, F504_4257.
* O-Acetyl-L-homoserine <=> L-Homoserine. Acetyl-CoA + L-Homoserine <=> CoA + O-Acetyl-L-homoserine (R01776, EC 2.3.1.31). Catalysed by homoserine O-acetyltransferase/O-succinyltransferase: F504_31.
* Quinate <=> 3-Dehydroquinate. Quinate + NAD+ <=> 3-Dehydroquinate + NADH + H+ (R01872, EC 1.1.1.24). Catalysed by quinate/shikimate dehydrogenase (NAD+): F504_4864.
* O-Acetyl-L-homoserine <=> L-Homocysteine. O-Acetyl-L-homoserine + Thiosulfate + Thioredoxin + H+ <=> L-Homocysteine + Sulfite + Thioredoxin disulfide + Acetate (R02026). Catalysed by cystathionine gamma-synthase: F504_4442; O-acetylhomoserine (thiol)-lyase: F504_1790, F504_5053.
* Imidazole-4-acetaldehyde <=> Imidazole-4-acetate. Imidazole-4-acetaldehyde + NAD+ + H2O <=> Imidazole-4-acetate + NADH + H+ (R04065, EC 1.2.1.3). Catalysed by aldehyde dehydrogenase (NAD+): F504_1499, F504_2302.
* Nicotinamide-beta-riboside <=> Nicotinamide D-ribonucleotide. Nicotinamide D-ribonucleotide + H2O <=> Nicotinamide-beta-riboside + Orthophosphate (R02323, EC 3.1.3.5). Catalysed by 5'/3'-nucleotidase: surE.
* Nicotinamide D-ribonucleotide <=> NAD+. ATP + Nicotinamide D-ribonucleotide <=> Diphosphate + NAD+ (R00137, EC 2.7.7.1, 2.7.7.18). Catalysed by nicotinate-nucleotide adenylyltransferase: F504_2150; bifunctional NMN adenylyltransferase/nudix hydrolase: F504_4384.
* Nicotinamide D-ribonucleotide <=> Nicotinamide. Nicotinamide D-ribonucleotide + Diphosphate <=> Nicotinamide + 5-Phospho-alpha-D-ribose 1-diphosphate (R01271, EC 2.4.2.12). Catalysed by nicotinamide phosphoribosyltransferase: F504_4383.
* Nicotinamide D-ribonucleotide <=> Nicotinate D-ribonucleotide. Nicotinamide D-ribonucleotide + H2O <=> Nicotinate D-ribonucleotide + Ammonia (R02322, EC 3.5.1.42). Catalysed by nicotinamide-nucleotide amidase: mutS (F504_2697).
* Deoxyuridine <=> dUMP. dUMP + H2O <=> Deoxyuridine + Orthophosphate (R02102, EC 3.1.3.5). Catalysed by 5'/3'-nucleotidase: surE.
* Deoxyuridine <=> Uracil. Deoxyuridine + Orthophosphate <=> Uracil + 2-Deoxy-D-ribose 1-phosphate (R02484, EC 2.4.2.4). Catalysed by thymidine phosphorylase: F504_219.
* (R)-Lactaldehyde <=> Methylglyoxal. (R)-Lactaldehyde + NAD+ <=> Methylglyoxal + NADH + H+ (R02527, EC 1.1.1.79). Catalysed by glyoxylate/hydroxypyruvate reductase: F504_278.
* (R)-S-Lactoylglutathione <=> Methylglyoxal. (R)-S-Lactoylglutathione <=> Glutathione + Methylglyoxal (R02530, EC 4.4.1.5). Catalysed by lactoylglutathione lyase: F504_551.
* beta-D-Fructose 6-phosphate <=> alpha-D-Glucose 6-phosphate. alpha-D-Glucose 6-phosphate <=> beta-D-Fructose 6-phosphate (R02740, EC 5.3.1.9). Catalysed by glucose-6-phosphate isomerase: F504_1668.
* 2-Deoxy-D-ribose 5-phosphate <=> Deoxyribose. 2-Deoxy-D-ribose 5-phosphate + ADP <=> Deoxyribose + ATP (R02750, EC 2.7.1.15). Catalysed by ribokinase: F504_978.
* 3-Oxoacyl-[acyl-carrier protein] <=> (3R)-3-Hydroxyacyl-[acyl-carrier protein]. (3R)-3-Hydroxyacyl-[acyl-carrier protein] + NADP+ <=> 3-Oxoacyl-[acyl-carrier protein] + NADPH + H+ (R02767, EC 1.1.1.100). Catalysed by 3-oxoacyl-[acyl-carrier protein] reductase: F504_1020, F504_2143, F504_2303, F504_3747, F504_3973, F504_459.
* (3R)-3-Hydroxyacyl-[acyl-carrier protein] <=> trans-2,3-Dehydroacyl-[acyl-carrier protein]. (3R)-3-Hydroxyacyl-[acyl-carrier protein] <=> trans-2,3-Dehydroacyl-[acyl-carrier protein] + H2O (R10208, EC 4.2.1.59). Catalysed by 3-hydroxyacyl-[acyl-carrier-protein] dehydratase: F504_1462.
* UDP-N-acetylmuramoyl-L-alanine <=> UDP-N-acetylmuramoyl-L-alanyl-D-glutamate. ATP + UDP-N-acetylmuramoyl-L-alanine + D-Glutamate <=> ADP + Orthophosphate + UDP-N-acetylmuramoyl-L-alanyl-D-glutamate (R02783, EC 6.3.2.9). Catalysed by UDP-N-acetylmuramoylalanine--D-glutamate ligase: F504_2774.
* UDP-N-acetylmuramoyl-L-alanyl-gamma-D-glutamyl-L-lysine <=> UDPMurNAc(oyl-L-Ala-D-gamma-Glu-L-Lys-D-Ala-D-Ala). ATP + UDP-N-acetylmuramoyl-L-alanyl-gamma-D-glutamyl-L-lysine + D-Alanyl-D-alanine <=> ADP + Orthophosphate + UDPMurNAc(oyl-L-Ala-D-gamma-Glu-L-Lys-D-Ala-D-Ala) (R04573, EC 6.3.2.10). Catalysed by UDP-N-acetylmuramoyl-tripeptide--D-alanyl-D-alanine ligase: F504_2776.
* UDPMurNAc(oyl-L-Ala-D-gamma-Glu-L-Lys-D-Ala-D-Ala) <=> MurAc(oyl-L-Ala-D-gamma-Glu-L-Lys-D-Ala-D-Ala)-diphospho-undecaprenol. UDPMurNAc(oyl-L-Ala-D-gamma-Glu-L-Lys-D-Ala-D-Ala) + di-trans,poly-cis-Undecaprenyl phosphate <=> UMP + MurAc(oyl-L-Ala-D-gamma-Glu-L-Lys-D-Ala-D-Ala)-diphospho-undecaprenol (R05629, EC 2.7.8.13). Catalysed by phospho-N-acetylmuramoyl-pentapeptide-transferase: F504_2775.
* MurAc(oyl-L-Ala-D-gamma-Glu-L-Lys-D-Ala-D-Ala)-diphospho-undecaprenol <=> Undecaprenyl-diphospho-N-acetylmuramoyl-(N-acetylglucosamine)-L-alanyl-gamma-D-glutamyl-L-lysyl-D-alanyl-D-alanine. MurAc(oyl-L-Ala-D-gamma-Glu-L-Lys-D-Ala-D-Ala)-diphospho-undecaprenol + UDP-N-acetyl-alpha-D-glucosamine <=> Undecaprenyl-diphospho-N-acetylmuramoyl-(N-acetylglucosamine)-L-alanyl-gamma-D-glutamyl-L-lysyl-D-alanyl-D-alanine + UDP (R05662, EC 2.4.1.227). Catalysed by UDP-N-acetylglucosamine--N-acetylmuramyl-(pentapeptide) pyrophosphoryl-undecaprenol N-acetylglucosamine transferase: F504_2772.
* XTP <=> Xanthosine 5'-phosphate. XTP + H2O <=> Xanthosine 5'-phosphate + Diphosphate (R02720, EC 3.6.1.66). Catalysed by XTP/dITP diphosphohydrolase: F504_2117.
* D-Sorbitol <=> L-Sorbose. D-Sorbitol + FAD <=> FADH2 + L-Sorbose (R02925, EC 1.1.99.21). Catalysed by D-sorbitol/glycerol dehydrogenase (acceptor) large subunit: F504_2103.
* Pantetheine <=> Pantetheine 4'-phosphate. ATP + Pantetheine <=> ADP + Pantetheine 4'-phosphate (R02971, EC 2.7.1.33). Catalysed by type III pantothenate kinase: F504_332.
* UDP-N-acetylmuramoyl-L-alanine <=> UDP-N-acetylmuramate. ATP + UDP-N-acetylmuramate + L-Alanine <=> ADP + Orthophosphate + UDP-N-acetylmuramoyl-L-alanine (R03193, EC 6.3.2.8). Catalysed by UDP-N-acetylmuramate--alanine ligase: F504_2771.
* O-Acetyl-L-homoserine <=> L-Cystathionine. O-Acetyl-L-homoserine + L-Cysteine <=> L-Cystathionine + Acetate (R03217, EC 2.5.1.48). Catalysed by cystathionine gamma-synthase: F504_4442.
* 4-Trimethylammoniobutanal <=> 4-Trimethylammoniobutanoate. 4-Trimethylammoniobutanal + NAD+ + H2O <=> 4-Trimethylammoniobutanoate + NADH + H+ (R03283, EC 1.2.1.3). Catalysed by aldehyde dehydrogenase (NAD+): F504_1499, F504_2302.
* 2-Carboxy-2,5-dihydro-5-oxofuran-2-acetate <=> 3-Carboxy-cis,cis-muconate (R03307, EC 5.5.1.2). Catalysed by 3-carboxy-cis,cis-muconate cycloisomerase: F504_2211.
* 3-Carboxy-cis,cis-muconate <=> 3,4-Dihydroxybenzoate. 3,4-Dihydroxybenzoate + Oxygen <=> 3-Carboxy-cis,cis-muconate (R01631, EC 1.13.11.3). Catalysed by protocatechuate 3,4-dioxygenase, alpha subunit: F504_1485; protocatechuate 3,4-dioxygenase, beta subunit: F504_1484.
* 2-Carboxy-2,5-dihydro-5-oxofuran-2-acetate <=> 2-Oxo-2,3-dihydrofuran-5-acetate. 2-Carboxy-2,5-dihydro-5-oxofuran-2-acetate <=> 2-Oxo-2,3-dihydrofuran-5-acetate + CO2 (R03470, EC 4.1.1.44). Catalysed by 4-carboxymuconolactone decarboxylase: F504_4942, F504_636.
* 2',3'-Cyclic AMP <=> 3'-AMP. 2',3'-Cyclic AMP + H2O <=> 3'-AMP (R03537, EC 3.1.4.16). Catalysed by 2',3'-cyclic-nucleotide 2'-phosphodiesterase / 3'-nucleotidase: F504_3412.
* 3'-AMP <=> Adenosine. 3'-AMP + H2O <=> Adenosine + Orthophosphate (R01562, EC 3.1.3.6). Catalysed by 2',3'-cyclic-nucleotide 2'-phosphodiesterase / 3'-nucleotidase: F504_3412; 5'/3'-nucleotidase: surE.
* 2',3'-Cyclic UMP <=> 3'-UMP. 2',3'-Cyclic UMP + H2O <=> 3'-UMP (R03538, EC 3.1.4.16). Catalysed by 2',3'-cyclic-nucleotide 2'-phosphodiesterase / 3'-nucleotidase: F504_3412.
* 3'-UMP <=> Uridine. 3'-UMP + H2O <=> Uridine + Orthophosphate (R01877, EC 3.1.3.6). Catalysed by 2',3'-cyclic-nucleotide 2'-phosphodiesterase / 3'-nucleotidase: F504_3412; 5'/3'-nucleotidase: surE.
* Cyanate <=> Carbamate. Cyanate + H+ + HCO3- <=> CO2 + Carbamate (R03546, EC 4.2.1.104). Catalysed by cyanate lyase: F504_5105.
* Carbamate <=> Carbamoyl phosphate. ATP + Carbamate <=> ADP + Carbamoyl phosphate (R01395, EC 6.3.5.5). Catalysed by carbamoyl-phosphate synthase large subunit: F504_1842; carbamoyl-phosphate synthase small subunit: F504_1844.
* Glutaminyl-tRNA <=> L-Glutamine. ATP + L-Glutamine + tRNA(Gln) <=> AMP + Diphosphate + Glutaminyl-tRNA (R03652, EC 6.1.1.18). Catalysed by glutaminyl-tRNA synthetase: F504_811.
* 5,6-Dihydroxyindole <=> Indole-5,6-quinone. 2 5,6-Dihydroxyindole + Oxygen <=> 2 Indole-5,6-quinone + 2 H2O (R04884, EC 1.14.18.1). Catalysed by tyrosinase: F504_1861, F504_358.
* Phylloquinone <=> Phylloquinol. Phylloquinone + NADH + H+ <=> Phylloquinol + NAD+ (R03816, EC 1.6.5.2). Catalysed by NAD(P)H dehydrogenase (quinone): wrbA; NAD(P)H dehydrogenase (quinone): F504_4374.
* Glutaminyl-tRNA <=> L-Glutamyl-tRNA(Gln). Glutaminyl-tRNA + L-Glutamate + Orthophosphate + ADP <=> L-Glutamyl-tRNA(Gln) + L-Glutamine + ATP + H2O (R03905, EC 6.3.5.7). Catalysed by aspartyl-tRNA(Asn)/glutamyl-tRNA(Gln) amidotransferase subunit A: F504_601, F504_64; aspartyl-tRNA(Asn)/glutamyl-tRNA(Gln) amidotransferase subunit B: F504_61; aspartyl-tRNA(Asn)/glutamyl-tRNA(Gln) amidotransferase subunit C: F504_65.
* 2',3'-Cyclic CMP <=> 3'-CMP. 2',3'-Cyclic CMP + H2O <=> 3'-CMP (R03929, EC 3.1.4.16). Catalysed by 2',3'-cyclic-nucleotide 2'-phosphodiesterase / 3'-nucleotidase: F504_3412.
* 3'-CMP <=> Cytidine. 3'-CMP + H2O <=> Cytidine + Orthophosphate (R02370, EC 3.1.3.6). Catalysed by 2',3'-cyclic-nucleotide 2'-phosphodiesterase / 3'-nucleotidase: F504_3412; 5'/3'-nucleotidase: surE.
* 3-Hydroxyisovaleryl-CoA <=> 3-Methylcrotonyl-CoA. 3-Hydroxyisovaleryl-CoA <=> 3-Methylcrotonyl-CoA + H2O (R04137, EC 4.2.1.17). Catalysed by enoyl-CoA hydratase: F504_2800.
* (2S,3S)-3-Hydroxy-2-methylbutanoyl-CoA <=> 2-Methylbut-2-enoyl-CoA. (2S,3S)-3-Hydroxy-2-methylbutanoyl-CoA <=> 2-Methylbut-2-enoyl-CoA + H2O (R04204, EC 4.2.1.17). Catalysed by enoyl-CoA hydratase: F504_2800.
* 2-Methylbut-2-enoyl-CoA <=> (S)-2-Methylbutanoyl-CoA. (S)-2-Methylbutanoyl-CoA + Acceptor <=> 2-Methylbut-2-enoyl-CoA + Reduced acceptor (R03172, EC 1.3.8.1, 1.3.8.7). Catalysed by butyryl-CoA dehydrogenase: F504_292; acyl-CoA dehydrogenase: F504_1971, F504_3542.
* O-1-Alk-1-enyl-2-acyl-sn-glycero-3-phosphoethanolamine <=> 1-Alkenyl-2-acylglycerol. O-1-Alk-1-enyl-2-acyl-sn-glycero-3-phosphoethanolamine + H2O <=> 1-Alkenyl-2-acylglycerol + Ethanolamine phosphate (R07381, EC 3.1.4.3). Catalysed by phospholipase C: F504_340.
* 3-(3-Hydroxyphenyl)propanoic acid <=> 3-(2,3-Dihydroxyphenyl)propanoate. 3-(3-Hydroxyphenyl)propanoic acid + Oxygen + NADH + H+ <=> 3-(2,3-Dihydroxyphenyl)propanoate + H2O + NAD+ (R06786, EC 1.14.13.127). Catalysed by 3-(3-hydroxy-phenyl)propionate hydroxylase: F504_4517.
* 5-Hydroxyindoleacetaldehyde <=> 5-Hydroxyindoleacetate. 5-Hydroxyindoleacetaldehyde + NAD+ + H2O <=> 5-Hydroxyindoleacetate + H+ + NADH (R04903, EC 1.2.1.3). Catalysed by aldehyde dehydrogenase (NAD+): F504_1499, F504_2302.
* L-Selenocysteine <=> L-Selenocystathionine. O-Phosphorylhomoserine + L-Selenocysteine <=> L-Selenocystathionine + Orthophosphate (R04944, EC 2.5.1.48). Catalysed by cystathionine gamma-synthase: F504_4442.
* L-Selenocystathionine <=> Selenohomocysteine. L-Selenocystathionine + H2O <=> Selenohomocysteine + Ammonia + Pyruvate (R04941, EC 4.4.1.13). Catalysed by cysteine-S-conjugate beta-lyase: F504_1697; cysteine-S-conjugate beta-lyase: F504_1549.
* Selenohomocysteine <=> L-Selenomethionine. Selenohomocysteine + 5-Methyltetrahydropteroyltri-L-glutamate <=> L-Selenomethionine + Tetrahydropteroyltri-L-glutamate (R09365, EC 2.1.1.13, 2.1.1.14). Catalysed by 5-methyltetrahydrofolate--homocysteine methyltransferase: F504_315, F504_316; 5-methyltetrahydropteroyltriglutamate--homocysteine methyltransferase: F504_4545.
* L-Selenomethionine <=> Selenomethionyl-tRNA(Met). ATP + L-Selenomethionine + tRNA(Met) <=> AMP + Diphosphate + Selenomethionyl-tRNA(Met) (R04773, EC 6.1.1.10). Catalysed by methionyl-tRNA synthetase: F504_1571, F504_2342, F504_4903.
* L-Selenocysteine <=> L-Selenocystathionine. O-Succinyl-L-homoserine + L-Selenocysteine <=> L-Selenocystathionine + Succinate (R04946, EC 2.5.1.48). Catalysed by cystathionine gamma-synthase: F504_4442.
* 2',3'-Cyclic GMP <=> Guanosine 3'-phosphate. 2',3'-Cyclic GMP + H2O <=> Guanosine 3'-phosphate (R05135, EC 3.1.4.16). Catalysed by 2',3'-cyclic-nucleotide 2'-phosphodiesterase / 3'-nucleotidase: F504_3412.
* Guanosine 3'-phosphate <=> Guanosine. Guanosine 3'-phosphate + H2O <=> Guanosine + Orthophosphate (R02148, EC 3.1.3.6). Catalysed by 2',3'-cyclic-nucleotide 2'-phosphodiesterase / 3'-nucleotidase: F504_3412; 5'/3'-nucleotidase: surE.
* trans-3-Chloroacrylic acid <=> trans-3-Chloroallyl aldehyde. trans-3-Chloroallyl aldehyde + H2O <=> trans-3-Chloroacrylic acid + 2 H+ (R05237, EC 1.2.1.3). Catalysed by aldehyde dehydrogenase (NAD+): F504_1499, F504_2302.
* trans-3-Chloroallyl aldehyde <=> trans-3-Chloro-2-propene-1-ol. trans-3-Chloro-2-propene-1-ol + NAD+ <=> trans-3-Chloroallyl aldehyde + NADH + H+ (R05233, EC 1.1.1.1). Catalysed by S-(hydroxymethyl)glutathione dehydrogenase / alcohol dehydrogenase: F504_619; alcohol dehydrogenase, propanol-preferring: F504_1857, F504_3153.
* cis-3-Chloroacrylic acid <=> cis-3-Chloroallyl aldehyde. cis-3-Chloroallyl aldehyde + H2O <=> cis-3-Chloroacrylic acid + 2 H+ (R05238, EC 1.2.1.3). Catalysed by aldehyde dehydrogenase (NAD+): F504_1499, F504_2302.
* cis-3-Chloroallyl aldehyde <=> cis-3-Chloro-2-propene-1-ol. cis-3-Chloro-2-propene-1-ol + NAD+ <=> cis-3-Chloroallyl aldehyde + NADH + H+ (R05234, EC 1.1.1.1). Catalysed by S-(hydroxymethyl)glutathione dehydrogenase / alcohol dehydrogenase: F504_619; alcohol dehydrogenase, propanol-preferring: F504_1857, F504_3153.
* Chloroacetic acid <=> Chloroacetaldehyde. Chloroacetaldehyde + NAD+ + H2O <=> Chloroacetic acid + NADH + H+ (R05286, EC 1.2.1.3). Catalysed by aldehyde dehydrogenase (NAD+): F504_1499, F504_2302.
* Chloroacetic acid <=> Glycolate. Chloroacetic acid + H2O <=> Glycolate + Hydrochloric acid (R05287, EC 3.8.1.2, 3.8.1.3). Catalysed by 2-haloacid dehalogenase: F504_1405; haloacetate dehalogenase: F504_273.
* Adipyl-CoA <=> 5-Carboxy-2-pentenoyl-CoA. Adipyl-CoA + FAD <=> 5-Carboxy-2-pentenoyl-CoA + FADH2 (R06943, EC 1.3.99.-). Catalysed by acyl-CoA dehydrogenase: F504_4533.
* Fluorene <=> Fluoren-9-ol. Fluorene + Oxygen + NADH + H+ <=> Fluoren-9-ol + NAD+ + H2O (R05422, EC 1.14.12.12, 1.14.12.-). Catalysed by naphthalene 1,2-dioxygenase ferredoxin component: F504_1059; naphthalene 1,2-dioxygenase ferredoxin reductase component: F504_1062.
* cis-2-Chloro-4-carboxymethylenebut-2-en-1,4-olide <=> 2-Chloromaleylacetate. cis-2-Chloro-4-carboxymethylenebut-2-en-1,4-olide + H2O <=> 2-Chloromaleylacetate (R05511, EC 3.1.1.45). Catalysed by carboxymethylenebutenolidase: F504_2188, F504_4803.
* D-Arabitol <=> D-Xylulose. D-Arabitol + NAD+ <=> D-Xylulose + NADH + H+ (R05604, EC 1.1.1.11). Catalysed by D-arabinitol 4-dehydrogenase: F504_2083.
* D-Galactarate <=> 5-Dehydro-4-deoxy-D-glucarate. D-Galactarate <=> 5-Dehydro-4-deoxy-D-glucarate + H2O (R05608, EC 4.2.1.42). Catalysed by galactarate dehydratase: F504_4389.
* L-Allothreonine <=> Glycine. L-Allothreonine <=> Glycine + Acetaldehyde (R06171, EC 4.1.2.48). Catalysed by threonine aldolase: F504_4076, F504_830.
* (R,R)-Tartaric acid <=> 2-Hydroxy-3-oxosuccinate. (R,R)-Tartaric acid + NAD+ <=> 2-Hydroxy-3-oxosuccinate + NADH + H+ (R06180, EC 1.1.1.93). Catalysed by tartrate dehydrogenase/decarboxylase / D-malate dehydrogenase: F504_4207, F504_5082, F504_514.
* Anthracene <=> Anthracene-cis-1,2-dihydrodiol. Anthracene + Oxygen + NADH + H+ <=> Anthracene-cis-1,2-dihydrodiol + NAD+ (R07704, EC 1.14.12.12). Catalysed by naphthalene 1,2-dioxygenase ferredoxin component: F504_1059; naphthalene 1,2-dioxygenase ferredoxin reductase component: F504_1062.
* 4-Fluoromuconolactone <=> 2-Maleylacetate. 4-Fluoromuconolactone + H2O <=> 2-Maleylacetate + Hydrofluoric acid (R08121, EC 3.1.1.45). Catalysed by carboxymethylenebutenolidase: F504_2188, F504_4803.
* 1D-chiro-Inositol <=> 1-Keto-D-chiro-inositol. 1D-chiro-Inositol + NAD+ <=> 1-Keto-D-chiro-inositol + NADH + H+ (R09951, EC 1.1.1.369). Catalysed by myo-inositol 2-dehydrogenase / D-chiro-inositol 1-dehydrogenase: F504_1274.
* 1-Keto-D-chiro-inositol <=> 2,4,6/3,5-Pentahydroxycyclohexanone (R09952, EC 5.3.99.11). Catalysed by 2-keto-myo-inositol isomerase: F504_1273.
* Propan-2-ol <=> Acetone. Propan-2-ol + NAD+ <=> Acetone + NADH + H+ (R10703, EC 1.1.1.-). Catalysed by alcohol dehydrogenase: F504_208.
* L-Allothreonine <=> L-2-Amino-3-oxobutanoic acid. L-Allothreonine + NADP+ <=> L-2-Amino-3-oxobutanoic acid + NADPH + H+ (R10851, EC 1.1.1.381). Catalysed by 3-hydroxy acid dehydrogenase / malonic semialdehyde reductase: F504_748.
* (S)-2-Aminobutanoate <=> 2-Oxobutanoate. (S)-2-Aminobutanoate + 2-Oxoglutarate <=> 2-Oxobutanoate + L-Glutamate (R10991, EC 2.6.1.42). Catalysed by branched-chain amino acid aminotransferase: F504_580.
* (S)-2-Aminobutanoate <=> gamma-L-Glutamyl-L-2-aminobutyrate. ATP + L-Glutamate + (S)-2-Aminobutanoate <=> ADP + Orthophosphate + gamma-L-Glutamyl-L-2-aminobutyrate (R10993, EC 6.3.2.2). Catalysed by glutamate---cysteine ligase: F504_365.
* gamma-L-Glutamyl-L-2-aminobutyrate <=> Ophthalmate. ATP + gamma-L-Glutamyl-L-2-aminobutyrate + Glycine <=> ADP + Orthophosphate + Ophthalmate (R10994, EC 6.3.2.3). Catalysed by glutathione synthase: F504_366.
* H. pylori KDO2-lipid IVA <=> Stearoyl-KDO2-lipid IVA. Octadecanoyl-[acyl-carrier protein] + H. pylori KDO2-lipid IVA <=> Stearoyl-KDO2-lipid IVA + Acyl-carrier protein (R12193, EC 2.3.1.-). Catalysed by Kdo2-lipid IVA lauroyltransferase/acyltransferase: F504_144, F504_145.
* Acyl-[acyl-carrier protein] <=> Acyl phosphate. Acyl-[acyl-carrier protein] + Orthophosphate <=> Acyl phosphate + Acyl-carrier protein (R12240, EC 2.3.1.274). Catalysed by phosphate acyltransferase: plsX (F504_1017).
* Acyl-[acyl-carrier protein] + Malonyl-[acyl-carrier protein] <=> 3-Oxoacyl-[acyl-carrier protein] + CO2 + Acyl-carrier protein (R02768, EC 2.3.1.179, 2.3.1.41). Catalysed by 3-oxoacyl-[acyl-carrier-protein] synthase I: F504_3971, F504_3975, F504_450; 3-oxoacyl-[acyl-carrier-protein] synthase II: F504_1022, F504_3974.

Other genes on the map:
* ccoN (F504_1305): Cytochrome c oxidase subunit CcoN [K00404; EC 7.1.1.9]
* ccoN (F504_4210): Cytochrome c oxidase subunit CcoN [K00404; EC 7.1.1.9]
* ccoO (F504_1306): Cytochrome c oxidase subunit CcoO [K00405]
* ccoO (F504_4211): Cytochrome c oxidase subunit CcoO [K00405]
* ccoP (F504_1308): Cytochrome c oxidase subunit CcoP [K00406]
* ccoQ (F504_1307): Cytochrome c oxidase subunit CcoQ [K00407]
* F504_2893: Ubiquinol-cytochrome C reductase iron-sulfur subunit [K00411; EC 7.1.1.8]
* F504_2892: Ubiquinol--cytochrome c reductase, cytochrome B subunit [K00412]
* F504_2891: ubiquinol cytochrome C oxidoreductase, cytochrome C1 subunit [K00413]
* F504_2410: Fatty acid desaturase [K00507; EC 1.14.19.1]
* F504_4430: Fatty acid desaturase [K00507; EC 1.14.19.1]
* F504_3371: ATP synthase A chain [K02108]
* F504_3369: ATP synthase B chain [K02109]
* F504_3370: ATP synthase C chain [K02110]
* F504_3367: ATP synthase alpha chain [K02111; EC 7.1.2.2, 7.2.2.1]
* F504_3365: ATP synthase beta chain [K02112; EC 7.1.2.2, 7.2.2.1]
* F504_3368: ATP synthase delta chain [K02113]
* F504_3364: ATP synthase epsilon chain [K02114]
* F504_4410: ATP synthase epsilon chain [K02114]
* F504_3366: ATP synthase gamma chain [K02115]
* F504_386: Cytochrome oxidase biogenesis protein Cox11-CtaG, copper delivery to Cox1 [K02258]
* F504_384: Cytochrome c oxidase polypeptide I [K02274; EC 7.1.1.9]
* coxN (F504_5035): Alternative cytochrome c oxidase polypeptide CoxN [K02274; EC 7.1.1.9]
* F504_383: Cytochrome c oxidase polypeptide II [K02275; EC 7.1.1.9]
* coxM (F504_5034): Alternative cytochrome c oxidase polypeptide CoxM [K02275; EC 7.1.1.9]
* F504_5129: Cytochrome c oxidase, subunit II [K02275; EC 7.1.1.9]
* F504_388: Cytochrome c oxidase polypeptide III [K02276; EC 7.1.1.9]
* coxO (F504_5036): Alternative cytochrome c oxidase polypeptide CoxO [K02276; EC 7.1.1.9]
* coxP (F504_5037): Alternative cytochrome c oxidase polypeptide CoxP [K02276; EC 7.1.1.9]
* F504_5038: Putative subunit of Alternative cytochrome c oxidase [K02277; EC 7.1.1.9]
* F504_1532: Cytochrome O ubiquinol oxidase subunit III [K02299]
* F504_2847: Cytochrome O ubiquinol oxidase subunit III [K02299]
* F504_1531: Cytochrome O ubiquinol oxidase subunit IV [K02300]
* F504_2846: Cytochrome O ubiquinol oxidase subunit IV [K02300]
* F504_4590: ADP-heptose--lipooligosaccharide heptosyltransferase II [K02841; EC 2.4.99.23]
* F504_708: Lipopolysaccharide heptosyltransferase I [K02841; EC 2.4.99.23]
* F504_578: ADP-heptose--lipooligosaccharide heptosyltransferase II [K02843; EC 2.4.99.24]
* F504_2162: hypothetical protein [K02847; EC 2.4.99.26]
* ftsI (F504_2778): Cell division protein FtsI [Peptidoglycan synthetase] [K03587; EC 3.4.16.4]
* F504_2702: Monofunctional biosynthetic peptidoglycan transglycosylase [K03814; EC 2.4.99.28]
* F504_3661: Vanillate O-demethylase oxygenase subunit [K03862; EC 1.14.13.82]
* F504_3662: Flavodoxin reductases (ferredoxin-NADPH reductases) family 1; Vanillate O-demethylase oxidoreductase [K03863]
* F504_2189: NADH dehydrogenase [K03885; EC 1.6.5.9]
* F504_2944: Multimodular transpeptidase-transglycosylase [K05366; EC 2.4.99.28, 3.4.16.4]
* F504_69: Penicillin-binding protein 2 (PBP-2) [K05515; EC 3.4.16.4]
* F504_348: D-alanyl-D-alanine carboxypeptidase [K07258; EC 3.4.16.4]
* F504_596: D-alanyl-D-alanine carboxypeptidase [K07259; EC 3.4.16.4, 3.4.21.-]
* soxD (F504_3301): Sulfite dehydrogenase cytochrome subunit SoxD [K08738]
* F504_4890: lysine N6-hydroxylase/L-ornithine N5-oxygenase family protein [K10531; EC 1.14.13.195, 1.14.13.196]
* F504_4236: Putative lipid carrier protein [K24843]

This pathway is Metabolic pathways - Ralstonia pseudosolanacearum FQY_4.
KEGG pathway rse01100

Modules complete in this genome:
* Valine/isoleucine biosynthesis, pyruvate => valine / 2-oxobutanoate => isoleucine (M00019)
* Serine biosynthesis, glycerate-3P => serine (M00020)
* Cysteine biosynthesis, serine => cysteine (M00021)
* Shikimate pathway, phosphoenolpyruvate + erythrose-4P => chorismate (M00022)
* Tryptophan biosynthesis, chorismate => tryptophan (M00023)
* Phenylalanine biosynthesis, chorismate => phenylpyruvate => phenylalanine (M00024)
* Tyrosine biosynthesis, chorismate => HPP => tyrosine (M00025)
* Tetrahydrofolate biosynthesis, GTP => THF (M00126)
* Histidine biosynthesis, PRPP => histidine (M00026)
* Ornithine biosynthesis, glutamate => ornithine (M00028)
* De novo purine biosynthesis, PRPP + glutamine => IMP (M00048)
* Adenine ribonucleotide biosynthesis, IMP => ADP,ATP (M00049)
* Guanine ribonucleotide biosynthesis, IMP => GDP,GTP (M00050)
* Pyrimidine ribonucleotide biosynthesis, UMP => UDP/UTP,CDP/CTP (M00052)
* Cytochrome c oxidase, cbb3-type (M00156)
* Deoxyribonucleotide biosynthesis, ADP/GDP/CDP/UDP => dATP/dGTP/dCTP/dUTP (M00053)
* Leucine degradation, leucine => acetoacetate + acetyl-CoA (M00036)
* beta-Oxidation, acyl-CoA synthesis (M00086)
* Polyamine biosynthesis, arginine => agmatine => putrescine => spermidine (M00133)
* CMP-KDO biosynthesis, ribulose-5P => CMP-KDO (M00063)
* Tyrosine degradation, tyrosine => homogentisate (M00044)
* Histidine degradation, histidine => N-formiminoglutamate => glutamate (M00045)
* NADH:quinone oxidoreductase, prokaryotes (M00144)
* Succinate dehydrogenase, prokaryotes (M00149)
* Citrate cycle, first carbon oxidation, oxaloacetate => 2-oxoglutarate (M00010)
* Citrate cycle, second carbon oxidation, 2-oxoglutarate => oxaloacetate (M00011)
* Glyoxylate cycle (M00012)
* Glycolysis, core module involving three-carbon compounds (M00002)
* Gluconeogenesis, oxaloacetate => fructose-6P (M00003)
* PRPP biosynthesis, ribose-5P => PRPP (M00005)
* NAD biosynthesis, aspartate => quinolinate => NAD (M00115)
* Glutathione biosynthesis, glutamate => glutathione (M00118)
* Pantothenate biosynthesis, valine/L-aspartate => pantothenate (M00119)
* Pentose phosphate pathway, non-oxidative phase, fructose-6P => ribose-5P (M00007)
* Entner-Doudoroff pathway, glucose-6P => glyceraldehyde-3P + pyruvate (M00008)
* Citrate cycle (TCA cycle, Krebs cycle) (M00009)
* Proline biosynthesis, glutamate => proline (M00015)
* Lysine biosynthesis, succinyl-DAP pathway, aspartate => lysine (M00016)
* Methionine biosynthesis, aspartate => homoserine => methionine (M00017)
* Threonine biosynthesis, aspartate => homoserine => threonine (M00018)
* Coenzyme A biosynthesis, pantothenate => CoA (M00120)
* Heme biosynthesis, plants and bacteria, glutamate => heme (M00121)
* Cobalamin biosynthesis, cobyrinate a,c-diamide => cobalamin (M00122)
* Biotin biosynthesis, pimeloyl-ACP/CoA => biotin (M00123)
* Purine degradation, xanthine => urea (M00546)
* Cytochrome bc1 complex respiratory unit (M00151)
* Cytochrome c oxidase, prokaryotes (M00155)
* UDP-Glc biosynthesis, Glc => UDP-Glc (M00549)
* Galactonate degradation, De Ley-Doudoroff pathway, galactonate => glycerate-3P (M00552)
* Glycine cleavage system (M00621)
* Cytochrome o ubiquinol oxidase (M00417)
* Dissimilatory nitrate reduction, nitrate => ammonia (M00530)
* Sulfur oxidation, SOX system, thiosulfate => sulfate (M00595)
* Isoleucine biosynthesis, threonine => 2-oxobutanoate => isoleucine (M00570)
* F-type ATPase, prokaryotes and chloroplasts (M00157)
* Leucine biosynthesis, 2-oxoisovalerate => 2-oxoisocaproate (M00432)
* Fatty acid biosynthesis, initiation (M00082)
* Fatty acid biosynthesis, elongation (M00083)
* CAM (Crassulacean acid metabolism), dark (M00168)
* Pyruvate oxidation, pyruvate => acetyl-CoA (M00307)
* beta-Oxidation (M00087)
* Phosphatidylethanolamine (PE) biosynthesis, PA => PS => PE (M00093)
* Salicylate degradation, salicylate => gentisate (M00638)
* Arginine biosynthesis, ornithine => arginine (M00844)
* dTDP-L-Rha biosynthesis, Glc-1P => dTDP-L-Rha (M00793)
* Lipoic acid biosynthesis, plants and bacteria, octanoyl-ACP => dihydrolipoyl-E2/H (M00881)
* Molybdenum cofactor biosynthesis, GTP => molybdenum cofactor (M00880)
* Pyrimidine deoxyribonucleotide biosynthesis, UDP => dTTP (M00938)
* Proline degradation, proline => glutamate (M00970)
* Guanine ribonucleotide degradation, GMP => Urate (M00959)
* UDP-GlcNAc biosynthesis, prokaryotes, Fru-6P => UDP-GlcNAc (M00909)
* Adenine ribonucleotide degradation, AMP => Urate (M00958)
* Ubiquinone biosynthesis, O2-independent, prokaryotes, chorismate (+ polyprenyl-PP) => ubiquinol (M00989)
* UDP-MurNAc biosynthesis, Fru-6P => UDP-MurNAc (M00995)
* PreQ1 biosynthesis, GTP => 7-Aminomethyl-7-deazaguanine (M00988)
* UDP-ManNAcA biosynthesis, UDP-GlcNAc => UDP-ManNAcA (M01014)
* UDP-MurNAc biosynthesis, anhMurNAc => UDP-MurNAc (M00996)
* Sulfide oxidation, sulfide => sulfur (M00985)
* Methylcitrate cycle (M00982)

Related pathways:
* Glycolysis / Gluconeogenesis; Citrate cycle (TCA cycle); Pentose phosphate pathway; Pentose and glucuronate interconversions; Fructose and mannose metabolism; Galactose metabolism; Ascorbate and aldarate metabolism; Fatty acid biosynthesis; Fatty acid degradation; Mycolic acid biosynthesis; Ubiquinone and other terpenoid-quinone biosynthesis; Oxidative phosphorylation; Arginine biosynthesis; Purine metabolism; Pyrimidine metabolism; Alanine, aspartate and glutamate metabolism; Glycine, serine and threonine metabolism; Monobactam biosynthesis; Cysteine and methionine metabolism; Valine, leucine and isoleucine degradation; Valine, leucine and isoleucine biosynthesis; Lysine biosynthesis; Lysine degradation; Arginine and proline metabolism; Carbapenem biosynthesis; Prodigiosin biosynthesis; Histidine metabolism; Tyrosine metabolism; Phenylalanine metabolism; Chlorocyclohexane and chlorobenzene degradation; Benzoate degradation; Fluorobenzoate degradation; Tryptophan metabolism; Phenylalanine, tyrosine and tryptophan biosynthesis; Novobiocin biosynthesis; beta-Alanine metabolism; Selenocompound metabolism; Cyanoamino acid metabolism; D-Amino acid metabolism; Glutathione metabolism; Starch and sucrose metabolism; Amino sugar and nucleotide sugar metabolism; Streptomycin biosynthesis; Polyketide sugar unit biosynthesis; Acarbose and validamycin biosynthesis; Lipopolysaccharide biosynthesis; O-Antigen nucleotide sugar biosynthesis; Exopolysaccharide biosynthesis; Peptidoglycan biosynthesis; Teichoic acid biosynthesis; Glycerolipid metabolism; Inositol phosphate metabolism; Glycerophospholipid metabolism; Arabinogalactan biosynthesis - Mycobacterium; alpha-Linolenic acid metabolism; Pyruvate metabolism; Dioxin degradation; Xylene degradation; Toluene degradation; Polycyclic aromatic hydrocarbon degradation; Chloroalkane and chloroalkene degradation; Naphthalene degradation; Aminobenzoate degradation; Glyoxylate and dicarboxylate metabolism; Nitrotoluene degradation; Propanoate metabolism; Ethylbenzene degradation; Styrene degradation; Butanoate metabolism; C5-Branched dibasic acid metabolism; One carbon pool by folate; Methane metabolism; Carbon fixation by Calvin cycle; Other carbon fixation pathways; Thiamine metabolism; Riboflavin metabolism; Vitamin B6 metabolism; Nicotinate and nicotinamide metabolism; Pantothenate and CoA biosynthesis; Biotin metabolism; Lipoic acid metabolism; Folate biosynthesis; Porphyrin metabolism; Terpenoid backbone biosynthesis; Limonene degradation; Carotenoid biosynthesis; Pinene, camphor and geraniol degradation; Nitrogen metabolism; Sulfur metabolism; Caprolactam degradation; Biosynthesis of various alkaloids; Biosynthesis of various other secondary metabolites; Biosynthesis of various antibiotics; Biosynthesis of various plant secondary metabolites; Biosynthesis of unsaturated fatty acids; Biosynthesis of siderophore group nonribosomal peptides
